Path2Models BMID000000140279: Tryptophan metabolism
Organism: Mycobacterium bovis BCG str. Mexico
12 reactions and 69 genes.
The model assigns no subsystems; reactions are grouped by the KEGG pathway of their KEGG reaction, so a group may be only a fragment of its pathway. Arrows are two-way because the pipeline did not curate directions.

reaction | equation | compartment | EC | gene rule | PMID
(S)-3-Hydroxybutanoyl-CoA:NAD+ oxidoreductase | H(+) + NADH(2-) + acetoacetyl-CoA(4-) <=> (S)-3-hydroxybutanoyl-CoA(4-) + NAD(+) | intracellular | 1.1.1.157, 1.1.1.211, 1.1.1.35 | BCGMEX_0883 or BCGMEX_0479 or BCGMEX_1726 | -
(S)-3-Hydroxybutanoyl-CoA hydro-lyase | H2O + crotonoyl-CoA(4-) <=> (S)-3-hydroxybutanoyl-CoA(4-) | intracellular | 4.2.1.-, 4.2.1.116, 4.2.1.17, 4.2.1.55 | BCGMEX_0466c or BCGMEX_0650c or BCGMEX_0693 or BCGMEX_0695 or BCGMEX_0883 or BCGMEX_0928 or BCGMEX_0997c or BCGMEX_1100c or BCGMEX_1101c or BCGMEX_1175c or BCGMEX_1176c or BCGMEX_1505 or BCGMEX_1955c or BCGMEX_2495 or BCGMEX_2685 or BCGMEX_2844 or BCGMEX_3060c or BCGMEX_3443 or BCGMEX_3577 or BCGMEX_3612 or BCGMEX_3837 or MetaCyc_GJXR_470_MONOMER or MetaCyc_GJXR_655_MONOMER or MetaCyc_GJXR_701_MONOMER or MetaCyc_GJXR_703_MONOMER or MetaCyc_GJXR_941_MONOMER or MetaCyc_GJXR_1011_MONOMER or MetaCyc_GJXR_1117_MONOMER or MetaCyc_GJXR_1118_MONOMER or MetaCyc_GJXR_1187_MONOMER or MetaCyc_GJXR_1192_MONOMER or MetaCyc_GJXR_1193_MONOMER or MetaCyc_GJXR_1527_MONOMER or MetaCyc_GJXR_1979_MONOMER or MetaCyc_GJXR_2527_MONOMER or MetaCyc_GJXR_2723_MONOMER or MetaCyc_GJXR_2882_MONOMER or MetaCyc_GJXR_3100_MONOMER or MetaCyc_GJXR_3486_MONOMER or MetaCyc_GJXR_3620_MONOMER or MetaCyc_GJXR_3655_MONOMER or MetaCyc_GJXR_3886_MONOMER | -
Acetyl-CoA:acetyl-CoA C-acetyltransferase | CoA + acetoacetyl-CoA(4-) <=> 2 acetyl-CoA(4-) | intracellular | 2.3.1.16, 2.3.1.9 | BCGMEX_0250 or BCGMEX_0882 or BCGMEX_0937c or BCGMEX_1104c or BCGMEX_1169 or BCGMEX_1357 or BCGMEX_1884 or BCGMEX_3585 or BCGMEX_3608 or BCGMEX_3618c | -
3-(indol-3-yl)pyruvate carboxy-lyase [(2-indol-3-yl)acetaldehyde-forming] | H(+) + 3-(indol-3-yl)pyruvate <=> CO(2) + indole-3-acetaldehyde | intracellular | 4.1.1.43, 4.1.1.74 | BCGMEX_0876c | -
Glutaryl-CoA:(acceptor) 2,3-oxidoreductase (decarboxylating) | CO(2) + crotonoyl-CoA(4-) + a reduced electron-transfer flavoprotein <=> Electron-transferring flavoprotein + glutaryl-CoA(5-) | intracellular | 1.3.8.6, 1.3.99.7 | BCGMEX_0408c | -
Tryptamine:oxygen oxidoreductase(deaminating) | H(+) + H2O + dioxygen + tryptaminium <=> H(+) + NH4(+) + hydrogen peroxide + indole-3-acetaldehyde | intracellular | 1.4.3.21, 1.4.3.22, 1.4.3.4 | BCGMEX_3191 | -
5-Hydroxykynurenamine:oxygen oxidoreductase(deaminating)(flavin-containing) | H2O + 5-hydroxykynurenamine + dioxygen <=> NH4(+) + H2O + hydrogen peroxide + quinoline-4,6-diol | intracellular | 1.4.3.4 | BCGMEX_3191 | -
3-Hydroxykynurenamine:oxygen oxidoreductase(deaminating)(flavin-containing) | dioxygen + 3-Hydroxykynurenamine <=> NH4(+) + hydrogen peroxide + quinoline-4,8-diol | intracellular | 1.4.3.4 | BCGMEX_3191 | -
5-Hydroxytryptamine:oxygen oxidoreductase(deaminating)(flavin-containing) | H(+) + H2O + serotonin + dioxygen <=> H(+) + (5-hydroxyindol-3-yl)acetaldehyde + NH4(+) + hydrogen peroxide | intracellular | 1.4.3.21, 1.4.3.22, 1.4.3.4 | BCGMEX_3191 | -
Indole-3-acetamide amidohydrolase | H2O + indole-3-acetamide <=> NH4(+) + indole-3-acetate | intracellular | 3.5.1.4 | BCGMEX_1294 or BCGMEX_2366 or BCGMEX_2904c or BCGMEX_3196 or BCGMEX_3444 or MetaCyc_GJXR_1311_MONOMER or MetaCyc_GJXR_2395_MONOMER or MetaCyc_GJXR_2942_MONOMER or MetaCyc_GJXR_3238_MONOMER or MetaCyc_GJXR_3411_MONOMER or MetaCyc_GJXR_3487_MONOMER | -
R02670 | 2 H(+) + 2 hydrogen peroxide + 2 superoxide + Cinnavalininate <=> 2 3-hydroxyanthranilate + 4 dioxygen | intracellular | 1.11.1.21, 1.11.1.6 | BCGMEX_1928c | -
R04293 | H2O + quinolinate(2-) <=> cis,cis-2-amino-3-(3-oxoprop-1-enyl)but-2-enedioate | intracellular | - | - | -

Genes: BCGMEX_0883, BCGMEX_0479, BCGMEX_1726, BCGMEX_0466c, BCGMEX_0650c, BCGMEX_0693, BCGMEX_0695, BCGMEX_0928, BCGMEX_0997c, BCGMEX_1100c, BCGMEX_1101c, BCGMEX_1175c, BCGMEX_1176c, BCGMEX_1505, BCGMEX_1955c, BCGMEX_2495, BCGMEX_2685, BCGMEX_2844, BCGMEX_3060c, BCGMEX_3443, BCGMEX_3577, BCGMEX_3612, BCGMEX_3837, MetaCyc_GJXR_470_MONOMER, MetaCyc_GJXR_655_MONOMER, MetaCyc_GJXR_701_MONOMER, MetaCyc_GJXR_703_MONOMER, MetaCyc_GJXR_941_MONOMER, MetaCyc_GJXR_1011_MONOMER, MetaCyc_GJXR_1117_MONOMER, MetaCyc_GJXR_1118_MONOMER, MetaCyc_GJXR_1187_MONOMER, MetaCyc_GJXR_1192_MONOMER, MetaCyc_GJXR_1193_MONOMER, MetaCyc_GJXR_1527_MONOMER, MetaCyc_GJXR_1979_MONOMER, MetaCyc_GJXR_2527_MONOMER, MetaCyc_GJXR_2723_MONOMER, MetaCyc_GJXR_2882_MONOMER, MetaCyc_GJXR_3100_MONOMER, MetaCyc_GJXR_3486_MONOMER, MetaCyc_GJXR_3620_MONOMER, MetaCyc_GJXR_3655_MONOMER, MetaCyc_GJXR_3886_MONOMER, BCGMEX_0250, BCGMEX_0882, BCGMEX_0937c, BCGMEX_1104c, BCGMEX_1169, BCGMEX_1357, BCGMEX_1884, BCGMEX_3585, BCGMEX_3608, BCGMEX_3618c, BCGMEX_0408c, BCGMEX_0876c, BCGMEX_3191, BCGMEX_1294, BCGMEX_2366, BCGMEX_2904c, BCGMEX_3196, BCGMEX_3444, MetaCyc_GJXR_1311_MONOMER, MetaCyc_GJXR_2395_MONOMER, MetaCyc_GJXR_2942_MONOMER, MetaCyc_GJXR_3238_MONOMER, MetaCyc_GJXR_3411_MONOMER, MetaCyc_GJXR_3487_MONOMER, BCGMEX_1928c